One subsystem of StdEciJO1366 (JBEI/edd), a genome-scale metabolic model of an organism or community that the file does not name: 134 reactions and 1 gene.
The model file names no subsystems; reactions are grouped by the subsystem or pathway that their identifiers have in BiGG, VMH, KEGG or MetaCyc, so a group may be only a fragment of its pathway.

- Acetoacetyl-ACP + H+ + NADPH ⇌ (3R)-3-Hydroxyacyl-[acyl-carrier protein] + NADP+ in the cytosol. 3-oxoacyl-[acyl-carrier-protein] reductase (n-C4:0) (EC 1.1.1.100), encoded by N.A..
- (3R)-3-Hydroxyacyl-[acyl-carrier protein] → But-2-enoyl-[acyl-carrier protein] + H2O in the cytosol. 3-hydroxyacyl-[acyl-carrier-protein] dehydratase (n-C4:0) (EC 4.2.1.58), encoded by N.A..
- But-2-enoyl-[acyl-carrier protein] + H+ + NADH → Butyryl-ACP (n-C4:0ACP) + NAD+ in the cytosol. Enoyl-[acyl-carrier-protein] reductase (NADH) (n-C4:0) (EC 2.3.1.-), encoded by N.A..
- Butyryl-ACP (n-C4:0ACP) + H+ + Malonyl-[acyl-carrier protein] → 3-Oxohexanoyl-[acyl-carrier protein] + acyl carrier protein + CO2 in the cytosol. 3-oxoacyl-[acyl-carrier-protein] synthase (n-C6:0) (EC 2.3.1.86), encoded by N.A..
- 3-Oxohexanoyl-[acyl-carrier protein] + H+ + NADPH ⇌ (R)-3-Hydroxyhexanoyl-[acyl-carrier protein] + NADP+ in the cytosol. 3-oxoacyl-[acyl-carrier-protein] reductase (n-C6:0) (EC 1.1.1.100, 2.3.1.-, 2.3.1.85), encoded by N.A..
- (R)-3-Hydroxyhexanoyl-[acyl-carrier protein] → H2O + trans-Hex-2-enoyl-[acyl-carrier protein] in the cytosol. 3-hydroxyacyl-[acyl-carrier-protein] dehydratase (n-C6:0) (EC 2.3.1.-, 2.3.1.85, 2.3.1.86), encoded by N.A..
- H+ + NADH + trans-Hex-2-enoyl-[acyl-carrier protein] → Hexanoyl-ACP (n-C6:0ACP) + NAD+ in the cytosol. Enoyl-[acyl-carrier-protein] reductase (NADH) (n-C6:0) (EC 2.3.1.-), encoded by N.A..
- H+ + Hexanoyl-ACP (n-C6:0ACP) + Malonyl-[acyl-carrier protein] → 3-Oxooctanoyl-[acyl-carrier protein] + acyl carrier protein + CO2 in the cytosol. 3-oxoacyl-[acyl-carrier-protein] synthase (n-C8:0) (EC 2.3.1.86), encoded by N.A..
- 3-Oxooctanoyl-[acyl-carrier protein] + H+ + NADPH ⇌ (R)-3-Hydroxyoctanoyl-[acyl-carrier protein] + NADP+ in the cytosol. 3-oxoacyl-[acyl-carrier-protein] reductase (n-C8:0) (EC 1.1.1.100, 2.3.1.-, 2.3.1.85), encoded by N.A..
- (R)-3-Hydroxyoctanoyl-[acyl-carrier protein] → H2O + trans-Oct-2-enoyl-[acyl-carrier protein] in the cytosol. 3-hydroxyacyl-[acyl-carrier-protein] dehydratase (n-C8:0) (EC 2.3.1.-, 2.3.1.85, 2.3.1.86), encoded by N.A..
- H+ + NADH + trans-Oct-2-enoyl-[acyl-carrier protein] → NAD+ + Octanoyl-ACP (n-C8:0ACP) in the cytosol. Enoyl-[acyl-carrier-protein] reductase (NADH) (n-C8:0) (EC 2.3.1.-), encoded by N.A..
- H+ + Malonyl-[acyl-carrier protein] + Octanoyl-ACP (n-C8:0ACP) → 3-Oxodecanoyl-[acyl-carrier protein] + acyl carrier protein + CO2 in the cytosol. 3-oxoacyl-[acyl-carrier-protein] synthase (n-C10:0) (EC 2.3.1.86), encoded by N.A..
- 3-Oxodecanoyl-[acyl-carrier protein] + H+ + NADPH ⇌ (R)-3-Hydroxydecanoyl-[acyl-carrier protein] + NADP+ in the cytosol. 3-oxoacyl-[acyl-carrier-protein] reductase (n-C10:0) (EC 1.1.1.100, 2.3.1.-, 2.3.1.85), encoded by N.A..
- (R)-3-Hydroxydecanoyl-[acyl-carrier protein] → H2O + trans-Dec-2-enoyl-[acyl-carrier protein] in the cytosol. 3-hydroxyacyl-[acyl-carrier-protein] dehydratase (n-C10:0) (EC 2.3.1.-, 2.3.1.85, 2.3.1.86), encoded by N.A..
- H+ + NADH + trans-Dec-2-enoyl-[acyl-carrier protein] → Decanoyl-ACP (n-C10:0ACP) + NAD+ in the cytosol. Enoyl-[acyl-carrier-protein] reductase (NADH) (n-C10:0) (EC 2.3.1.-), encoded by N.A..
- Decanoyl-ACP (n-C10:0ACP) + H+ + Malonyl-[acyl-carrier protein] → 3-Oxododecanoyl-[acyl-carrier protein] + acyl carrier protein + CO2 in the cytosol. 3-oxoacyl-[acyl-carrier-protein] synthase (n-C12:0) (EC 2.3.1.86), encoded by N.A..
- 3-Oxododecanoyl-[acyl-carrier protein] + H+ + NADPH ⇌ (R)-3-Hydroxydodecanoyl-[acyl-carrier protein] + NADP+ in the cytosol. 3-oxoacyl-[acyl-carrier-protein] reductase (n-C12:0) (EC 1.1.1.100, 2.3.1.-, 2.3.1.85), encoded by N.A..
- (R)-3-Hydroxydodecanoyl-[acyl-carrier protein] → H2O + trans-Dodec-2-enoyl-[acyl-carrier protein] in the cytosol. 3-hydroxyacyl-[acyl-carrier-protein] dehydratase (n-C12:0) (EC 2.3.1.-, 2.3.1.85, 2.3.1.86), encoded by N.A..
- H+ + NADH + trans-Dodec-2-enoyl-[acyl-carrier protein] → Dodecanoyl-ACP (n-C12:0ACP) + NAD+ in the cytosol. Enoyl-[acyl-carrier-protein] reductase (NADH) (n-C12:0) (EC 2.3.1.-), encoded by N.A..
- Dodecanoyl-ACP (n-C12:0ACP) + H+ + Malonyl-[acyl-carrier protein] → 3-Oxotetradecanoyl-[acyl-carrier protein] + acyl carrier protein + CO2 in the cytosol. 3-oxoacyl-[acyl-carrier-protein] synthase (n-C14:0) (EC 2.3.1.86), encoded by N.A..
- 3-Oxotetradecanoyl-[acyl-carrier protein] + H+ + NADPH ⇌ (R)-3-Hydroxytetradecanoyl-[acyl-carrier protein] + NADP+ in the cytosol. 3-oxoacyl-[acyl-carrier-protein] reductase (n-C14:0) (EC 1.1.1.100, 2.3.1.-, 2.3.1.85), encoded by N.A..
- (R)-3-Hydroxytetradecanoyl-[acyl-carrier protein] → H2O + trans-Tetradec-2-enoyl-[acyl-carrier protein] in the cytosol. 3-hydroxyacyl-[acyl-carrier-protein] dehydratase (n-C14:0) (EC 2.3.1.-, 2.3.1.85, 2.3.1.86), encoded by N.A..
- H+ + NADH + trans-Tetradec-2-enoyl-[acyl-carrier protein] → Myristoyl-ACP (n-C14:0ACP) + NAD+ in the cytosol. Enoyl-[acyl-carrier-protein] reductase (NADH) (n-C14:0) (EC 2.3.1.-), encoded by N.A..
- H+ + Malonyl-[acyl-carrier protein] + Myristoyl-ACP (n-C14:0ACP) → 3-Oxohexadecanoyl-[acyl-carrier protein] + acyl carrier protein + CO2 in the cytosol. 3-oxoacyl-[acyl-carrier-protein] synthase (n-C16:0) (EC 2.3.1.86), encoded by N.A..
- 3-Oxohexadecanoyl-[acyl-carrier protein] + H+ + NADPH ⇌ R-3-hydroxypalmitoyl-[acyl-carrier protein] + NADP+ in the cytosol. 3-oxoacyl-[acyl-carrier-protein] reductase (n-C16:0) (EC 1.1.1.100, 2.3.1.-, 2.3.1.85), encoded by N.A..
- R-3-hydroxypalmitoyl-[acyl-carrier protein] → H2O + trans-Hexadec-2-enoyl-[acyl-carrier protein] in the cytosol. 3-hydroxyacyl-[acyl-carrier-protein] dehydratase (n-C16:0) (EC 2.3.1.-, 2.3.1.85, 2.3.1.86), encoded by N.A..
- H+ + NADH + trans-Hexadec-2-enoyl-[acyl-carrier protein] → NAD+ + Palmitoyl-ACP (n-C16:0ACP) in the cytosol. Enoyl-[acyl-carrier-protein] reductase (NADH) (n-C16:0) (EC 1.3.1.9), encoded by N.A..
- H+ + Malonyl-[acyl-carrier protein] + Palmitoyl-ACP (n-C16:0ACP) → 3-Oxooctadecanoyl-[acyl-carrier protein] + acyl carrier protein + CO2 in the cytosol. 3-oxoacyl-[acyl-carrier-protein] synthase (n-C18:0) (EC 2.3.1.41), encoded by N.A..
- 3-Oxooctadecanoyl-[acyl-carrier protein] + H+ + NADPH ⇌ (R)-3-Hydroxyoctadecanoyl-[acyl-carrier protein] + NADP+ in the cytosol. 3-oxoacyl-[acyl-carrier-protein] reductase (n-C18:0) (EC 1.1.1.100), encoded by N.A..
- (R)-3-Hydroxyoctadecanoyl-[acyl-carrier protein] → H2O + trans-octadec-2-enoyl-[acyl-carrier protein] in the cytosol. 3-hydroxyacyl-[acyl-carrier-protein] dehydratase (n-C18:0) (EC 2.3.1.-, 4.2.1.-, 4.2.1.61), encoded by N.A..
- H+ + NADH + trans-octadec-2-enoyl-[acyl-carrier protein] → NAD+ + Octadecanoyl-ACP (n-C18:0ACP) in the cytosol. Enoyl-[acyl-carrier-protein] reductase (NADH) (n-C18:0) (EC 1.3.1.9), encoded by N.A..
- H+ + NADPH + trans-octadec-2-enoyl-[acyl-carrier protein] → NADP+ + Octadecanoyl-ACP (n-C18:0ACP) in the cytosol. Enoyl-[acyl-carrier-protein] reductase (NADPH) (n-C18:0) (EC 1.3.1.10), encoded by N.A..
- acyl carrier protein + ATP + tetradecanoate (n-C14:0) → AMP + Myristoyl-ACP (n-C14:0ACP) + Diphosphate in the cytosol. Acyl-[acyl-carrier-protein] synthetase (n-C14:0) (EC 6.2.1.20), encoded by N.A..
- H2O + Myristoyl-ACP (n-C14:0ACP) → acyl carrier protein + H+ + tetradecanoate (n-C14:0) in the cytosol. Fatty-acyl-ACP hydrolase (EC 3.1.2.14), encoded by N.A..
- acyl carrier protein + ATP + tetradecenoate (n-C14:1) → AMP + Diphosphate + cis-tetradec-7-enoyl-[acyl-carrier protein] (n-C14:1) in the cytosol. Acyl-[acyl-carrier-protein] synthetase  (n-C14:1) (EC 6.2.1.20), encoded by N.A..
- H+ + Malonyl-[acyl-carrier protein] + cis-tetradec-7-enoyl-[acyl-carrier protein] (n-C14:1) → 3-oxo-cis-palm-9-eoyl-[acyl-carrier protein] + acyl carrier protein + CO2 in the cytosol. 3-oxoacyl-[acyl-carrier-protein] synthase (n-C16:1) (EC 2.3.1.41), encoded by N.A..
- 3-oxo-cis-palm-9-eoyl-[acyl-carrier protein] + H+ + NADPH → (R)-3-hydroxy-cis-palm-9-eoyl-[acyl-carrier protein] + NADP+ in the cytosol. 3-oxoacyl-[acyl-carrier-protein] reductase (n-C16:1) (EC 1.1.1.100), encoded by N.A..
- (R)-3-hydroxy-cis-palm-9-eoyl-[acyl-carrier protein] → H2O + trans-3-cis-9-palmitoleoyl-[acyl-carrier protein] in the cytosol. 3-hydroxyacyl-[acyl-carrier-protein] dehydratase (n-C16:1) (EC 4.2.1.61), encoded by N.A..
- H+ + NADH + trans-3-cis-9-palmitoleoyl-[acyl-carrier protein] → cis-hexadec-9-enoyl-[acyl-carrier protein] (n-C16:1) + NAD+ in the cytosol. Enoyl-[acyl-carrier-protein] reductase (NADH) (n-C16:1) (EC 1.3.1.9), encoded by N.A..
- H+ + cis-hexadec-9-enoyl-[acyl-carrier protein] (n-C16:1) + Malonyl-[acyl-carrier protein] → 3-oxo-cis-vacc-11-enoyl-[acyl-carrier protein] + acyl carrier protein + CO2 in the cytosol. 3-oxoacyl-[acyl-carrier-protein] synthase (n-C18:1) (EC 2.3.1.179), encoded by N.A..
- 3-oxo-cis-vacc-11-enoyl-[acyl-carrier protein] + H+ + NADPH → (R)-3-hydroxy-cis-vacc-11-enoyl-[acyl-carrier protein] + NADP+ in the cytosol. 3-oxoacyl-[acyl-carrier-protein] reductase (n-C18:1) (EC 1.1.1.100), encoded by N.A..
- (R)-3-hydroxy-cis-vacc-11-enoyl-[acyl-carrier protein] → H2O + trans-3-cis-11-vacceoyl-[acyl-carrier protein] in the cytosol. 3-hydroxyacyl-[acyl-carrier-protein] dehydratase (n-C18:1) (EC 4.2.1.61), encoded by N.A..
- H+ + NADH + trans-3-cis-11-vacceoyl-[acyl-carrier protein] → NAD+ + cis-octadec-11-enoyl-[acyl-carrier protein] (n-C18:1) in the cytosol. Enoyl-[acyl-carrier-protein] reductase (NADH) (n-C18:1) (EC 1.3.1.9), encoded by N.A..
- H+ + NADPH + trans-3-cis-11-vacceoyl-[acyl-carrier protein] → NADP+ + cis-octadec-11-enoyl-[acyl-carrier protein] (n-C18:1) in the cytosol. Enoyl-[acyl-carrier-protein] reductase (NADPH) (n-C18:1) (EC 1.3.1.10), encoded by N.A..
- acyl carrier protein + ATP + Hexadecanoate (n-C16:0) → AMP + Palmitoyl-ACP (n-C16:0ACP) + Diphosphate in the cytosol. Acyl-[acyl-carrier-protein] synthetase  (n-C16:0) (EC 6.2.1.20), encoded by N.A..
- H2O + Palmitoyl-ACP (n-C16:0ACP) → acyl carrier protein + H+ + Hexadecanoate (n-C16:0) in the cytosol. Fatty-acyl-ACP hydrolase (EC 3.1.2.14), encoded by N.A..
- acyl carrier protein + ATP + Hexadecenoate (n-C16:1) → AMP + cis-hexadec-9-enoyl-[acyl-carrier protein] (n-C16:1) + Diphosphate in the cytosol. Acyl-[acyl-carrier-protein] synthetase  (n-C16:1), encoded by N.A..
- H2O + cis-hexadec-9-enoyl-[acyl-carrier protein] (n-C16:1) → acyl carrier protein + H+ + Hexadecenoate (n-C16:1) in the cytosol. Fatty-acyl-ACP hydrolase (EC 3.1.2.14), encoded by N.A..
- acyl carrier protein + ATP + octadecenoate (n-C18:1) → AMP + cis-octadec-11-enoyl-[acyl-carrier protein] (n-C18:1) + Diphosphate in the cytosol. Acyl-[acyl-carrier-protein] synthetase  (n-C18:1), encoded by N.A..
- acyl carrier protein + ATP + octadecanoate (n-C18:0) → AMP + Octadecanoyl-ACP (n-C18:0ACP) + Diphosphate in the cytosol. Acyl-[acyl-carrier-protein] synthetase  (n-C18:0) (EC 6.2.1.20), encoded by N.A..
- acyl carrier protein + ATP + Dodecanoate (n-C12:0) → AMP + Dodecanoyl-ACP (n-C12:0ACP) + Diphosphate in the cytosol. Acyl-[acyl-carrier-protein] synthetase  (n-C12:0) (EC 6.2.1.), encoded by N.A..
- Dodecanoyl-ACP (n-C12:0ACP) + H2O → acyl carrier protein + Dodecanoate (n-C12:0) + H+ in the cytosol. Fatty-acyl-ACP hydrolase (EC 3.1.2.21), encoded by N.A..
- acyl carrier protein + ATP + Decanoate (n-C10:0) → AMP + Decanoyl-ACP (n-C10:0ACP) + Diphosphate in the cytosol. Acyl-[acyl-carrier-protein] synthetase  (n-C10:0) (EC 6.2.1.20), encoded by N.A..
- Decanoyl-ACP (n-C10:0ACP) + H2O → acyl carrier protein + Decanoate (n-C10:0) + H+ in the cytosol. Fatty-acyl-ACP hydrolase (EC 3.1.2.21), encoded by N.A..
- acyl carrier protein + ATP + octanoate (n-C8:0) → AMP + Octanoyl-ACP (n-C8:0ACP) + Diphosphate in the cytosol. Acyl-[acyl-carrier-protein] synthetase  (n-C8:0) (EC 6.2.1.), encoded by N.A..
- H2O + Octanoyl-ACP (n-C8:0ACP) → acyl carrier protein + H+ + octanoate (n-C8:0) in the cytosol. Fatty-acyl-ACP hydrolase (EC 3.1.2.21), encoded by N.A..
- H+ + NADPH + trans-3-cis-9-palmitoleoyl-[acyl-carrier protein] → cis-hexadec-9-enoyl-[acyl-carrier protein] (n-C16:1) + NADP+ in the cytosol. Enoyl-[acyl-carrier-protein] reductase (NADPH) (n-C16:1) (EC 1.3.1.10), encoded by N.A..
- H2O + cis-tetradec-7-enoyl-[acyl-carrier protein] (n-C14:1) → acyl carrier protein + H+ + tetradecenoate (n-C14:1) in the cytosol. Fatty-acyl-ACP hydrolase (EC 3.1.2.14), encoded by N.A..
- H+ + NADPH + trans-Hexadec-2-enoyl-[acyl-carrier protein] → NADP+ + Palmitoyl-ACP (n-C16:0ACP) in the cytosol. Enoyl-[acyl-carrier-protein] reductase (NADPH) (n-C16:0) (EC 1.3.1.10), encoded by N.A..
- H+ + NADPH + trans-Tetradec-2-enoyl-[acyl-carrier protein] → Myristoyl-ACP (n-C14:0ACP) + NADP+ in the cytosol. Enoyl-[acyl-carrier-protein] reductase (NADPH) (n-C14:0) (EC 2.3.1.86), encoded by N.A..
- H+ + NADPH + trans-Dodec-2-enoyl-[acyl-carrier protein] → Dodecanoyl-ACP (n-C12:0ACP) + NADP+ in the cytosol. Enoyl-[acyl-carrier-protein] reductase (NADPH) (n-C12:0) (EC 2.3.1.86), encoded by N.A..
- H+ + NADPH + trans-Dec-2-enoyl-[acyl-carrier protein] → Decanoyl-ACP (n-C10:0ACP) + NADP+ in the cytosol. Enoyl-[acyl-carrier-protein] reductase (NADPH) (n-C10:0) (EC 2.3.1.86), encoded by N.A..
- trans-Dec-2-enoyl-[acyl-carrier protein] ⇌ cis-dec-3-enoyl-[acyl-carrier protein] (n-C10:1) in the cytosol. Trans-2-decenoyl-ACP isomerase, encoded by N.A..
- cis-dec-3-enoyl-[acyl-carrier protein] (n-C10:1) + H+ + Malonyl-[acyl-carrier protein] → 3-oxo-cis-dodec-5-enoyl-[acyl-carrier protein] + acyl carrier protein + CO2 in the cytosol. 3-oxoacyl-[acyl-carrier-protein] synthase (n-C12:1) (EC 2.3.1.41), encoded by N.A..
- 3-oxo-cis-dodec-5-enoyl-[acyl-carrier protein] + H+ + NADPH → (R)-3-hydroxy-cis-dodec-5-enoyl-[acyl-carrier protein] + NADP+ in the cytosol. 3-oxoacyl-[acyl-carrier-protein] reductase (n-C12:1) (EC 1.1.1.100), encoded by N.A..
- (R)-3-hydroxy-cis-dodec-5-enoyl-[acyl-carrier protein] → H2O + trans-3-cis-5-dodecenoyl-[acyl-carrier protein] in the cytosol. 3-hydroxyacyl-[acyl-carrier-protein] dehydratase (n-C12:1) (EC 4.2.1.61), encoded by N.A..
- H+ + NADH + trans-3-cis-5-dodecenoyl-[acyl-carrier protein] → cis-dodec-5-enoyl-[acyl-carrier protein] (n-C12:1) + NAD+ in the cytosol. Enoyl-[acyl-carrier-protein] reductase (NADH) (n-C12:1) (EC 1.3.1.9), encoded by N.A..
- cis-dodec-5-enoyl-[acyl-carrier protein] (n-C12:1) + H+ + Malonyl-[acyl-carrier protein] → 3-oxo-cis-myristol-7-eoyl-[acyl-carrier protein] + acyl carrier protein + CO2 in the cytosol. 3-oxoacyl-[acyl-carrier-protein] synthase (n-C14:1) (EC 2.3.1.41), encoded by N.A..
- 3-oxo-cis-myristol-7-eoyl-[acyl-carrier protein] + H+ + NADPH → (R)-3-hydroxy-cis-myristol-7-eoyl-[acyl-carrier protein] + NADP+ in the cytosol. 3-oxoacyl-[acyl-carrier-protein] reductase (n-C14:1) (EC 1.1.1.100), encoded by N.A..
- (R)-3-hydroxy-cis-myristol-7-eoyl-[acyl-carrier protein] → H2O + trans-3-cis-7-myristoleoyl-[acyl-carrier protein] in the cytosol. 3-hydroxyacyl-[acyl-carrier-protein] dehydratase (n-C14:1) (EC 4.2.1.61), encoded by N.A..
- H+ + NADH + trans-3-cis-7-myristoleoyl-[acyl-carrier protein] → NAD+ + cis-tetradec-7-enoyl-[acyl-carrier protein] (n-C14:1) in the cytosol. Enoyl-[acyl-carrier-protein] reductase (NADH) (n-C14:1) (EC 1.3.1.9), encoded by N.A..
- H+ + NADPH + trans-3-cis-7-myristoleoyl-[acyl-carrier protein] → NADP+ + cis-tetradec-7-enoyl-[acyl-carrier protein] (n-C14:1) in the cytosol. Enoyl-[acyl-carrier-protein] reductase (NADPH) (n-C14:1) (EC 1.3.1.10), encoded by N.A..
- H+ + NADPH + trans-3-cis-5-dodecenoyl-[acyl-carrier protein] → cis-dodec-5-enoyl-[acyl-carrier protein] (n-C12:1) + NADP+ in the cytosol. Enoyl-[acyl-carrier-protein] reductase (NADPH) (n-C12:1) (EC 1.3.1.10), encoded by N.A..
- H+ + NADPH + trans-Oct-2-enoyl-[acyl-carrier protein] → NADP+ + Octanoyl-ACP (n-C8:0ACP) in the cytosol. Enoyl-[acyl-carrier-protein] reductase (NADPH) (n-C8:0) (EC 2.3.1.86), encoded by N.A..
- H+ + NADPH + trans-Hex-2-enoyl-[acyl-carrier protein] → Hexanoyl-ACP (n-C6:0ACP) + NADP+ in the cytosol. Enoyl-[acyl-carrier-protein] reductase (NADPH) (n-C6:0) (EC 2.3.1.86), encoded by N.A..
- But-2-enoyl-[acyl-carrier protein] + H+ + NADPH → Butyryl-ACP (n-C4:0ACP) + NADP+ in the cytosol. Enoyl-[acyl-carrier-protein] reductase (NADPH) (n-C4:0) (EC 2.3.1.86), encoded by N.A..
- 2 D-Alanine + ATP ⇌ ADP + D-Alanyl-D-alanine + H+ + Phosphate in the cytosol. D-alanine-D-alanine ligase (reversible) (EC 6.3.2.4), encoded by N.A..
- D-Alanyl-D-alanine + ATP + UDP-N-acetylmuramoyl-L-alanyl-D-gamma-glutamyl-meso-2,6-diaminopimelate → ADP + H+ + Phosphate + UDP-N-acetylmuramoyl-L-alanyl-D-glutamyl-meso-2,6-diaminopimeloyl-D-alanyl-D-alanine in the cytosol. UDP-N-acetylmuramoyl-L-alanyl-D-glutamyl-meso-2,6-diaminopimeloyl-D-alanyl-D-alanine synthetase (EC 6.3.2.10), encoded by N.A..
- Undecaprenyl phosphate + UDP-N-acetylmuramoyl-L-alanyl-D-glutamyl-meso-2,6-diaminopimeloyl-D-alanyl-D-alanine → Undecaprenyl-diphospho-N-acetylmuramoyl-L-alanyl-D-glutamyl-meso-2,6-diaminopimeloyl-D-alanyl-D-alanine + UMP in the cytosol. Phospho-N-acetylmuramoyl-pentapeptide-transferase (meso-2,6-diaminopimelate) (EC 2.7.8.13), encoded by N.A..
- UDP-N-acetyl-D-glucosamine + Undecaprenyl-diphospho-N-acetylmuramoyl-L-alanyl-D-glutamyl-meso-2,6-diaminopimeloyl-D-alanyl-D-alanine → H+ + Undecaprenyl-diphospho-N-acetylmuramoyl-(N-acetylglucosamine)-L-ala-D-glu-meso-2,6-diaminopimeloyl-D-ala-D-ala + UDP in the cytosol. UDP-N-acetylglucosamine-N-acetylmuramyl-(pentapeptide)pyrophosphoryl-undecaprenol N-acetylglucosamine transferase (EC 2.4.1.227), encoded by N.A..
- Ethanolamine → Acetaldehyde + Ammonium in the cytosol. Ethanolamine ammonia-lyase (EC 4.3.1.7), encoded by N.A..
- ATP [cytosol] + CoA [cytosol] + Decanoate (n-C10:0) [periplasm] + H+ [periplasm] → AMP [cytosol] + Decanoyl-CoA (n-C10:0CoA) [cytosol] + H+ [cytosol] + Diphosphate [cytosol]. Fatty-acid-CoA ligase (decanoate transport via vectoral Co-A coupling), encoded by N.A..
- Decanoyl-CoA (n-C10:0CoA) + H2O → CoA + Decanoate (n-C10:0) + H+ in the cytosol. Fatty-acid-CoA thioesterase (decanoate) (EC 3.1.2.2), encoded by N.A..
- ATP [cytosol] + CoA [cytosol] + Dodecanoate (n-C12:0) [periplasm] + H+ [periplasm] → AMP [cytosol] + Dodecanoyl-CoA (n-C12:0CoA) [cytosol] + H+ [cytosol] + Diphosphate [cytosol]. Fatty-acid-CoA ligase (dodecanoate transport via vectoral Co-A coupling), encoded by N.A..
- Dodecanoyl-CoA (n-C12:0CoA) + H2O → CoA + Dodecanoate (n-C12:0) + H+ in the cytosol. Fatty-acid-CoA thioesterase (dodecanoate) (EC 3.1.2.2), encoded by N.A..
- ATP [cytosol] + CoA [cytosol] + H+ [periplasm] + tetradecanoate (n-C14:0) [periplasm] → AMP [cytosol] + H+ [cytosol] + Diphosphate [cytosol] + Tetradecanoyl-CoA (n-C14:0CoA) [cytosol]. Fatty-acid-CoA ligase (tetradecanoate transport via vectoral Co-A coupling), encoded by N.A..
- H2O + Tetradecanoyl-CoA (n-C14:0CoA) → CoA + H+ + tetradecanoate (n-C14:0) in the cytosol. Fatty-acid-CoA thioesterase (tetradecanoate) (EC 3.1.2.2), encoded by N.A..
- ATP [cytosol] + CoA [cytosol] + H+ [periplasm] + tetradecenoate (n-C14:1) [periplasm] → AMP [cytosol] + H+ [cytosol] + Diphosphate [cytosol] + Tetradecenoyl-CoA (n-C14:1CoA) [cytosol]. Fatty-acid-CoA ligase (tetradecenoate transport via vectoral Co-A coupling), encoded by N.A..
- H2O + Tetradecenoyl-CoA (n-C14:1CoA) → CoA + H+ + tetradecenoate (n-C14:1) in the cytosol. Fatty-acid-CoA thioesterase (tetradecenoate), encoded by N.A..
- ATP [cytosol] + CoA [cytosol] + H+ [periplasm] + Hexadecanoate (n-C16:0) [periplasm] → AMP [cytosol] + H+ [cytosol] + Palmitoyl-CoA (n-C16:0CoA) [cytosol] + Diphosphate [cytosol]. Fatty-acid-CoA ligase (hexadecanoate transport via vectoral Co-A coupling), encoded by N.A..
- H2O + Palmitoyl-CoA (n-C16:0CoA) → CoA + H+ + Hexadecanoate (n-C16:0) in the cytosol. Fatty-acid-CoA thioesterase (hexadecanoate) (EC 3.1.2.2, 3.1.2.22), encoded by N.A..
- ATP [cytosol] + CoA [cytosol] + H+ [periplasm] + Hexadecenoate (n-C16:1) [periplasm] → AMP [cytosol] + H+ [cytosol] + Hexadecenoyl-CoA (n-C16:1CoA) [cytosol] + Diphosphate [cytosol]. Fatty-acid-CoA ligase (hexadecenoate transport via vectoral Co-A coupling), encoded by N.A..
- H2O + Hexadecenoyl-CoA (n-C16:1CoA) → CoA + H+ + Hexadecenoate (n-C16:1) in the cytosol. Fatty-acid-CoA thioesterase (hexadecenoate), encoded by N.A..
- ATP [cytosol] + CoA [cytosol] + H+ [periplasm] + octadecanoate (n-C18:0) [periplasm] → AMP [cytosol] + H+ [cytosol] + Diphosphate [cytosol] + Stearoyl-CoA (n-C18:0CoA) [cytosol]. Fatty-acid-CoA ligase (octadecanoate transport via vectoral Co-A coupling), encoded by N.A..
- H2O + Stearoyl-CoA (n-C18:0CoA) → CoA + H+ + octadecanoate (n-C18:0) in the cytosol. Fatty-acid-CoA thioesterase (octadecanoate) (EC 3.1.2.2), encoded by N.A..
- ATP [cytosol] + CoA [cytosol] + H+ [periplasm] + octadecenoate (n-C18:1) [periplasm] → AMP [cytosol] + H+ [cytosol] + Octadecenoyl-CoA (n-C18:1CoA) [cytosol] + Diphosphate [cytosol]. Fatty-acid-CoA ligase (octadecenoate transport via vectoral Co-A coupling), encoded by N.A..
- H2O + Octadecenoyl-CoA (n-C18:1CoA) → CoA + H+ + octadecenoate (n-C18:1) in the cytosol. Fatty-acid-CoA thioesterase (octadecenoate), encoded by N.A..
- ATP [cytosol] + CoA [cytosol] + H+ [periplasm] + Hexanoate (n-C6:0) [periplasm] → AMP [cytosol] + H+ [cytosol] + Hexanoyl-CoA (n-C6:0CoA) [cytosol] + Diphosphate [cytosol]. Fatty-acid-CoA ligase (hexanoate transport via vectoral Co-A coupling), encoded by N.A..
- H2O + Hexanoyl-CoA (n-C6:0CoA) → CoA + H+ + Hexanoate (n-C6:0) in the cytosol. Fatty-acid-CoA thioesterase (hexanoate), encoded by N.A..
- ATP [cytosol] + CoA [cytosol] + H+ [periplasm] + octanoate (n-C8:0) [periplasm] → AMP [cytosol] + H+ [cytosol] + Octanoyl-CoA (n-C8:0CoA) [cytosol] + Diphosphate [cytosol]. Fatty-acid-CoA ligase (octanoate transport via vectoral Co-A coupling), encoded by N.A..
- H2O + Octanoyl-CoA (n-C8:0CoA) → CoA + H+ + octanoate (n-C8:0) in the cytosol. Fatty-acid-CoA thioesterase (octanoate), encoded by N.A..
- Acetyl-CoA + D-Glucosamine 1-phosphate → N-Acetyl-D-glucosamine 1-phosphate + CoA + H+ in the cytosol. Glucosamine-1-phosphate N-acetyltransferase (EC 2.3.1.157, 2.3.1.4), encoded by N.A..
- N-Acetyl-D-glucosamine 1-phosphate + H+ + UTP → Diphosphate + UDP-N-acetyl-D-glucosamine in the cytosol. UDP-N-acetylglucosamine diphosphorylase (EC 2.7.7.23), encoded by N.A..
- UDP-N-acetyl-D-glucosamine + Undecaprenyl phosphate → UMP + Undecaprenyl diphospho N-acetyl-glucosamine in the cytosol. UDP-N-acetylglucosamine:undecaprenylphosphate N-acetylglucosamine -1-phosphate transferase, encoded by N.A..
- UDP-N-acetyl-D-mannosaminouronate + Undecaprenyl diphospho N-acetyl-glucosamine → H+ + UDP + Undecaprenyl-diphospho-N-acetylglucosamine-N-acetylmannosaminuronate in the cytosol. UDP-N-acetyl-D-mannosaminuronic acid transferase (EC 2.4.1.180), encoded by N.A..
- dTDP-4-acetamido-4,6-dideoxy-D-galactose + Undecaprenyl-diphospho-N-acetylglucosamine-N-acetylmannosaminuronate → dTDP + H+ + Undecaprenyl-diphospho N-acetylglucosamine-N-acetylmannosaminuronate-N-acetamido-4,6-dideoxy-D-galactose in the cytosol. DTDP-N-4-acetamido-4,6-dideoxy-D-galactose transferase (EC 2.4.1.325), encoded by N.A..
- UDP-N-acetyl-D-glucosamine ⇌ UDP-N-acetyl-D-mannosamine in the cytosol. UDP-N-acetylglucosamine 2-epimerase (EC 5.1.3.14), encoded by N.A..
- H2O + 2 NAD+ + UDP-N-acetyl-D-mannosamine → 3 H+ + 2 NADH + UDP-N-acetyl-D-mannosaminouronate in the cytosol. UDP-N-acetyl-D-mannosamine oxidoreductase (EC 1.1.1.336), encoded by N.A..
- Phosphoenolpyruvate + UDP-N-acetyl-D-glucosamine → Phosphate + UDP-N-acetyl-3-O-(1-carboxyvinyl)-D-glucosamine in the cytosol. UDP-N-acetylglucosamine 1-carboxyvinyltransferase (EC 2.5.1.7), encoded by N.A..
- H+ + NADPH + UDP-N-acetyl-3-O-(1-carboxyvinyl)-D-glucosamine → NADP+ + UDP-N-acetylmuramate in the cytosol. UDP-N-acetylenolpyruvoylglucosamine reductase (EC 1.3.1.98), encoded by N.A..
- L-Alanine + ATP + UDP-N-acetylmuramate → ADP + H+ + Phosphate + UDP-N-acetylmuramoyl-L-alanine in the cytosol. UDP-N-acetylmuramoyl-L-alanine synthetase (EC 6.3.2.8), encoded by N.A..
- ATP + D-Glutamate + UDP-N-acetylmuramoyl-L-alanine → ADP + H+ + Phosphate + UDP-N-acetylmuramoyl-L-alanyl-D-glutamate in the cytosol. UDP-N-acetylmuramoyl-L-alanyl-D-glutamate synthetase (EC 6.3.2.9), encoded by N.A..
- meso-2,6-Diaminoheptanedioate + ATP + UDP-N-acetylmuramoyl-L-alanyl-D-glutamate → ADP + H+ + Phosphate + UDP-N-acetylmuramoyl-L-alanyl-D-gamma-glutamyl-meso-2,6-diaminopimelate in the cytosol. UDP-N-acetylmuramoyl-L-alanyl-D-glutamyl-meso-2,6-diaminopimelate synthetase (EC 6.3.2.13), encoded by N.A..
- dTTP + D-Glucose 1-phosphate + H+ → dTDPglucose + Diphosphate in the cytosol. Glucose-1-phosphate thymidylyltransferase (EC 2.7.7.24), encoded by N.A..
- dTDPglucose → dTDP-4-dehydro-6-deoxy-D-glucose + H2O in the cytosol. DTDPglucose 4,6-dehydratase (EC 4.2.1.46), encoded by N.A..
- dTDP-4-dehydro-6-deoxy-D-glucose + L-Glutamate → 2-Oxoglutarate + dTDP-4-amino-4,6-dideoxy-D-galactose in the cytosol. DTDP-4-amino-4,6-dideoxy-D-glucose transaminase (EC 2.6.1.59), encoded by N.A..
- Acetyl-CoA + dTDP-4-amino-4,6-dideoxy-D-galactose → CoA + dTDP-4-acetamido-4,6-dideoxy-D-galactose + H+ in the cytosol. DTDP-4-amino-4,6-dideoxy-D-glucose acetyltransferase (EC 2.3.1.210), encoded by N.A..
- dTDP-4-dehydro-6-deoxy-D-glucose → dTDP-4-dehydro-6-deoxy-L-mannose in the cytosol. DTDP-4-dehydrorhamnose 3,5-epimerase (EC 5.1.3.13), encoded by N.A..
- dTDP-4-dehydro-6-deoxy-L-mannose + H+ + NADPH → dTDP-L-rhamnose + NADP+ in the cytosol. DTDP-4-dehydrorhamnose reductase (EC 1.1.1.133), encoded by N.A..
- D-Glucose 1-phosphate + H+ + UTP → Diphosphate + UDPglucose in the cytosol. UTP-glucose-1-phosphate uridylyltransferase (irreversible) (EC 2.7.7.64, 2.7.7.9), encoded by N.A..
- H2O + 2 NAD+ + UDPglucose → 3 H+ + 2 NADH + UDP-D-glucuronate in the cytosol. UDPglucose 6-dehydrogenase (EC 1.1.1.22), encoded by N.A..
- D-Fructose 6-phosphate + L-Glutamine → D-Glucosamine 6-phosphate + L-Glutamate in the cytosol. Glutamine-fructose-6-phosphate transaminase (EC 2.6.1.16), encoded by N.A..
- D-Glucosamine 1-phosphate ⇌ D-Glucosamine 6-phosphate in the cytosol. Phosphoglucosamine mutase (EC 5.4.2.10), encoded by N.A..
- D-Glutamate ⇌ L-Glutamate in the cytosol. Glutamate racemase (EC 5.1.1.3), encoded by N.A..
- H2O + 1D-myo-Inositol 1-phosphate → myo-Inositol + Phosphate in the cytosol. Myo-inositol 1-phosphatase (EC 3.1.3.25), encoded by N.A..
- H2O + Undecaprenyl diphosphate → H+ + Phosphate + Undecaprenyl phosphate in the cytosol. Undecaprenyl-diphosphatase, encoded by N.A..
- H2O + Undecaprenyl diphosphate → H+ + Phosphate + Undecaprenyl phosphate in the periplasm. Undecaprenyl-diphosphatase, encoded by N.A..
- UDPgalactose → UDP-D-galacto-1,4-furanose in the cytosol. UDPgalactopyranose mutase (EC 5.4.99.9), encoded by N.A..
- GDP-4-dehydro-6-deoxy-D-mannose → GDP-4-oxo-L-fucose in the cytosol. GDP-4-dehydro-6-deoxy-D-mannose epimerase (EC 5), encoded by N.A..
- GDP-4-oxo-L-fucose + H+ + NADPH → GDP-L-fucose + NADP+ in the cytosol. GDP-4-oxo-L-fucose reductase (EC 1.1.1.271), encoded by N.A..
- GDP-D-mannose + H2O → GDP + H+ + D-Mannose in the cytosol. GDP-mannose mannosyl hydrolase, encoded by N.A..
- GDP-D-mannose + H2O → GMP + 2 H+ + D-Mannose 1-phosphate in the cytosol. GDP-mannose phyrophosphatase (EC 3.6.1.-, 3.6.1.21), encoded by N.A..
- GDP + H+ + D-Mannose 1-phosphate → GDP-D-mannose + Phosphate in the cytosol. Mannose-1-phosphate guanylyltransferase (GDP) (EC 2.7.7.22), encoded by N.A..
- GDP-D-mannose → GDP-4-dehydro-6-deoxy-D-mannose + H2O in the cytosol. GDP-D-mannose dehydratase (EC 4.2.1.47), encoded by N.A..

Subsystem: Cell Envelope Biosynthesis